Galactose metabolism in Yarrowia lipolytica
Subsystem of v4.1.2 (Halion1/dFBA-Y.lipo), a genome-scale metabolic model of Yarrowia lipolytica. It holds 13 reactions and 10 genes.

- ATP + D-galactose → ADP + alpha-D-galactose 1-phosphate + H+ in the cytoplasm. galactokinase (EC 2.7.1.6), encoded by YALI0C13090g. KEGG R01092. Reaction included due to orthology and bidirectional BLAST with S. cerevisiae gene, added by getModelFromHomology
- alpha-D-galactose 1-phosphate + H+ + UTP → diphosphate + UDP-D-galactose in the cytoplasm. galactose-1-phosphate uridylyltransferase (EC 2.7.7.12), encoded by YALI0F23947g. KEGG R00502. Reaction included due to orthology and bidirectional BLAST with S. cerevisiae gene, added by getModelFromHomology Closed in the default model.
- UDP-D-glucose ⇌ UDP-D-galactose in the cytoplasm. UDPglucose 4-epimerase (EC 5.1.3.2, 5.1.3.3), encoded by YALI0E26829g. Reaction included due to orthology and bidirectional BLAST with S. cerevisiae gene, added by getModelFromHomology
- alpha-D-galactose 1-phosphate + UDP-D-glucose ⇌ D-glucose 1-phosphate + UDP-D-galactose in the cytoplasm. UDPglucose--hexose-1-phosphate uridylyltransferase (EC 2.7.7.12), encoded by YALI0F23947g. KEGG R00955. Reaction included due to orthology and bidirectional BLAST with S. cerevisiae gene, added by getModelFromHomology
- D-glucose 6-phosphate ⇌ D-glucose 1-phosphate in the cytoplasm. phosphoglucomutase (EC 5.4.2.2), encoded by YALI0E02090g. PMID 18042468, 8119301. KEGG R08639. Reaction included due to orthology and bidirectional BLAST with S. cerevisiae gene, added by getModelFromHomology
- D-glucose 1-phosphate + H+ + UTP → diphosphate + UDP-D-glucose in the cytoplasm. UTP-glucose-1-phosphate uridylyltransferase (EC 2.7.7.9), encoded by YALI0A02310g. PMID 7588797. KEGG R00289. Reaction included due to orthology and bidirectional BLAST with S. cerevisiae gene, added by getModelFromHomology Closed in the default model.
- ATP + D-fructose → ADP + D-fructose 6-phosphate + H+ in the cytoplasm. hexokinase (D-fructose:ATP) (EC 2.7.1.1), encoded by YALI0B22308g. KEGG R00760. Reaction included due to bidirectional BLAST with S. cerevisiae gene, added by getModelFromHomology
- ATP + D-fructose 6-phosphate → ADP + D-fructose 1,6-bisphosphate + H+ in the cytoplasm. phosphofructokinase (EC 2.7.1.11), encoded by YALI0D16357g and YALI0D16357g. PMID 3007939. KEGG R00756. Reaction included due to bidirectional BLAST with S. cerevisiae gene, added by getModelFromHomology
- ATP + D-glucose → ADP + D-glucose 6-phosphate + H+ in the cytoplasm. hexokinase (D-glucose:ATP) (EC 2.7.1.1, 2.7.1.2), encoded by YALI0B22308g or YALI0E15488g. PMID 6394965. KEGG R00299. Reaction included due to bidirectional BLAST with S. cerevisiae gene, added by getModelFromHomology
- ATP + D-mannose → ADP + D-mannose 6-phosphate + H+ in the cytoplasm. hexokinase (D-mannose:ATP) (EC 2.7.1.1), encoded by YALI0B22308g. KEGG R01326. Reaction included due to bidirectional BLAST with S. cerevisiae gene, added by getModelFromHomology
- ATP + sedoheptulose 7-phosphate → ADP + H+ + sedoheptulose 1,7-bisphosphate in the cytoplasm. phosphofructokinase (s7p) (EC 2.7.1.11), encoded by YALI0D16357g and YALI0D16357g. KEGG R01843. Reaction included due to bidirectional BLAST with S. cerevisiae gene, added by getModelFromHomology
- alpha-D-ribose 1-phosphate ⇌ ribose-5-phosphate in the cytoplasm. phosphopentomutase (EC 5.4.2.2, 5.4.2.7), encoded by YALI0E02090g or YALI0E02244g. Reaction included due to orthology and bidirectional BLAST with S. cerevisiae gene, added by getModelFromHomology
- H2O + sucrose → D-fructose + D-glucose in the extracellular. sucrose hydrolyzing enxyme (EC 3.2.1.26), encoded by YALI0E26719g. KEGG R00801. Reaction included due to orthology and bidirectional BLAST with S. cerevisiae gene, added by getModelFromHomology